Nucleotide excision repair - Paenibacillus sp. FSL R5-0345
KEGG pathway paef03420
Organism: Paenibacillus sp. FSL R5-0345 (Prokaryotes > Bacteria > Bacilli > Paenibacillus)
The steps and any description are KEGG's general ones. This genome's genes are matched to them by orthology.
Class: Genetic Information Processing > Replication and repair

Nucleotide excision repair (NER) is a mechanism to recognize and repair bulky DNA damage caused by compounds, environmental carcinogens, and exposure to UV-light. In humans hereditary defects in the NER pathway are linked to at least three diseases: xeroderma pigmentosum (XP), Cockayne syndrome (CS), and trichothiodystrophy (TTD). The repair of damaged DNA involves at least 30 polypeptides within two different sub-pathways of NER known as transcription-coupled repair (TCR-NER) and global genome repair (GGR-NER). TCR refers to the expedited repair of lesions located in the actively transcribed strand of genes by RNA polymerase II (RNAP II). In GGR-NER the first step of damage recognition involves XPC-hHR23B complex together with XPE complex (in prokaryotes, uvrAB complex). The following steps of GGR-NER and TCR-NER are similar.

## Genes
* R50345_00275: transcription-repair coupling factor [K03723; EC 5.6.2.4]
* uvrA (R50345_11355): excinuclease ABC subunit A [K03701]
* R50345_28275: excinuclease ABC subunit A [K03701]
* R50345_28280: excinuclease ABC subunit B [K03702]
* R50345_05585: UvrABC system subunit C [K03703]
* R50345_25605: excinuclease ABC subunit C [K03703]
* R50345_15955: DNA helicase II [K03657; EC 5.6.2.4]
* R50345_30250: helicase [K03657; EC 5.6.2.4]
* R50345_23820: helicase UvrD [K03657; EC 5.6.2.4]
* R50345_12785: helicase [K03657; EC 5.6.2.4]
* R50345_28140: ATP-dependent DNA helicase PcrA [K03657; EC 5.6.2.4]
* R50345_01535: ATP-dependent DNA helicase UvrD [K03657; EC 5.6.2.4]
* R50345_09700: DNA polymerase I [K02335; EC 2.7.7.7]
* R50345_28135: NAD-dependent DNA ligase LigA [K01972; EC 6.5.1.2]
* R50345_12460: helicase [K10843; EC 5.6.2.4]
* R50345_29175: ATP-dependent helicase [K10844; EC 5.6.2.3]
